165096.0 (lanl/friendlyNets): Exchange and demand reactions
Organism: Weissella koreensis
91 reactions.

Boundary reactions, extracellular space, both ways: L-methionine R-oxide; Pb; Glycine; H+; Salicin; Cd2+; GLUM; D-Fructose; H2O; Cu2+; D-Mannitol; GLCN; L-Arginine; Ornithine; Maltose; Glycerol; Phosphate; L-Methionine; Citrate; Zn2+; Sucrose; Dulcose; D-Serine; Spermidine; L-Serine; Xylose; D-Methionine; N-Acetyl-D-glucosamine; Butyro-betaine; Ursin; Putrescine; XAN; Allantoin; Riboflavin; Sorbitol; D-Alanine; Cytosine; D-Mannose; Thiamin; L-Lactate; L-Lysine; BET; K+; Na+; Mn2+; ARSENOBETAINE; L-Methionine S-oxide; Cl-; Hg2+; D-Glucose; TRHL; D-Ribose; crotonobetaine; Uracil; L-Glutamine; LACT; L-Malate; Mg; fe3; O2; CO2.

Boundary reactions, cytosol, leaves the system: Biomass; glycogen(n-1); S-Adenosyl-4-methylthio-2-oxobutanoate.

Boundary reactions, extracellular space, enters the system: NADP; Folate; Chorismate; L-Tryptophan; AMP; Tetrathionate; GSH; meso-2,6-Diaminopimelate; Co2+; Ca2+; CoA; Ala-Leu; Ala-His; 8-Amino-7-oxononanoate; Heme; L-Tyrosine; Glycogen; L-Isoleucine; L-Valine; Fe2+; gly-asn-L; S-Adenosyl-L-methionine; L-Phenylalanine; 4-Hydroxybenzoate; 1,2-Diacyl-sn-glycerol dioctadecanoyl.

Boundary reactions, extracellular space, leaves the system: 7-8-Diaminononanoate; 2-Oxobutyrate.